Opt208964_1_SEED_model (binfalse/BiVeS-SBML): Glycolysis / Gluconeogenesis
Organism: an organism or community that the file does not name
18 reactions and 25 genes.
The model file names no subsystems; reactions are grouped by the subsystem or pathway that their identifiers have in BiGG, VMH, KEGG or MetaCyc, so a group may be only a fragment of its pathway.

- Glucose-1-phosphate <=> D-glucose-6-phosphate in the cytosol. alpha-D-Glucose 1-phosphate 1,6-phosphomutase (EC 5.4.2.2), encoded by 0000000.0.peg.0.
- D-glucose-6-phosphate <=> beta-D-Glucose 6-phosphate in the cytosol. alpha-D-Glucose 6-phosphate ketol-isomerase (EC 5.1.3.15), encoded by 0000000.0.peg.4730.
- beta-D-Glucose 6-phosphate <=> D-fructose-6-phosphate in the cytosol. beta-D-Glucose 6-phosphate ketol-isomerase (EC 5.3.1.9), encoded by 0000000.0.peg.4730.
- ATP + beta-D-Glucose <=> beta-D-Glucose 6-phosphate + ADP in the cytosol. ATP:D-glucose 6-phosphotransferase (EC 2.7.1.1), encoded by 0000000.0.peg.3193.
- H+ + ATP + Oxaloacetate => CO2 + Phosphoenolpyruvate + ADP in the cytosol. ATP:oxaloacetate carboxy-lyase (transphosphorylating) (EC 4.1.1.49), encoded by 0000000.0.peg.5189.
- ATP + Pyruvate <=> Phosphoenolpyruvate + ADP in the cytosol. ATP:pyruvate O2-phosphotransferase (EC 2.7.1.40), encoded by 0000000.0.peg.1499 or 0000000.0.peg.4329.
- 2-Phospho-D-glycerate <=> H2O + Phosphoenolpyruvate in the cytosol. 2-Phospho-D-glycerate hydro-lyase (EC 4.2.1.11), encoded by 0000000.0.peg.3635.
- 2-Phospho-D-glycerate <=> 3-Phosphoglycerate in the cytosol. 2-Phospho-D-glycerate 2,3-phosphomutase (EC 5.4.2.4), encoded by 0000000.0.peg.5128.
- H+ + ATP + 3-Phosphoglycerate <=> ADP + 1,3-Bisphospho-D-glycerate in the cytosol. ATP:3-phospho-D-glycerate 1-phosphotransferase (EC 2.7.2.3), encoded by 0000000.0.peg.553.
- 1,3-Bisphospho-D-glycerate + NADPH => Glyceraldehyde3-phosphate + NADP + Phosphate in the cytosol. D-Glyceraldehyde-3-phosphate:NADP+ oxidoreductase(phosphorylating) (EC 1.2.1.13), encoded by 0000000.0.peg.3001.
- Glyceraldehyde3-phosphate <=> Glycerone-phosphate in the cytosol. D-Glyceraldehyde-3-phosphate ketol-isomerase (EC 5.3.1.1), encoded by 0000000.0.peg.4746.
- Glyceraldehyde3-phosphate + Phosphate + NAD <=> NADH + 1,3-Bisphospho-D-glycerate in the cytosol. D-Glyceraldehyde-3-phosphate:NAD+ oxidoreductase(phosphorylating) (EC 1.2.1.13), encoded by 0000000.0.peg.3195.
- Ethanol + NAD <=> H+ + NADH + Acetaldehyde in the cytosol. Ethanol:NAD+ oxidoreductase (EC 1.1.1.1), encoded by 0000000.0.peg.1991.
- H2O + NAD + Acetaldehyde => 2 H+ + NADH + Acetate in the cytosol. Acetaldehyde:NAD+ oxidoreductase (EC 1.2.1.3), encoded by 0000000.0.peg.1984 or 0000000.0.peg.220 or 0000000.0.peg.367 or 0000000.0.peg.4021 or 0000000.0.peg.4188 or 0000000.0.peg.5309.
- H+ + ATP + Acetate + CoA <=> AMP + PPi + Acetyl-CoA in the cytosol. Acetate:CoA ligase (AMP-forming) (EC 6.2.1.1), encoded by 0000000.0.peg.4731 or 0000000.0.peg.888.
- Dihydrolipoamide + Acetyl-CoA <=> CoA + S-Acetyldihydrolipoamide in the cytosol. acetyl-CoA:enzyme N6-(dihydrolipoyl)lysine S-acetyltransferase (EC 2.3.1.12), encoded by 0000000.0.peg.5013.
- Lipoamide + 2-Hydroxyethyl-ThPP <=> S-Acetyldihydrolipoamide + TPP in the cytosol. 2-(alpha-Hydroxyethyl)thiamine diphosphate:lipoamide (EC 1.2.4.1), encoded by 0000000.0.peg.5012.
- H+ + Pyruvate + TPP => 2-Hydroxyethyl-ThPP + CO2 in the cytosol. pyruvate:thiamin diphosphate acetaldehydetransferase (EC 2.2.1.6), encoded by (0000000.0.peg.4693 and 0000000.0.peg.4694) or 0000000.0.peg.5012.